A KEGG organism pathway
Organism: Lactiplantibacillus plantarum ST-III (Prokaryotes > Bacteria > Bacilli > Lactiplantibacillus)
Derived from the reference map by orthology, which does not show that the pathway is active here.

## Reactions
  Xylitol <=> D-Xylulose. Xylitol + NAD+ <=> D-Xylulose + NADH + H+ (R01896, EC 1.1.1.14). Catalysed by L-iditol 2-dehydrogenase: gutB (LPST_C2895).
  D-Glucose 1-phosphate => UDP-glucose. UTP + D-Glucose 1-phosphate <=> Diphosphate + UDP-glucose (R00289, EC 2.7.7.9). Catalysed by UTP--glucose-1-phosphate uridylyltransferase: galU (LPST_C0581).
  L-Xylulose <=> L-Xylulose 1-phosphate. ATP + L-Xylulose <=> ADP + L-Xylulose 1-phosphate (R01902, EC 2.7.1.5). Catalysed by rhamnulokinase: rhaB (LPST_C2940).
  L-Xylulose 1-phosphate <=> Glycerone phosphate + Glycolaldehyde (R01785, EC 4.1.2.19). Catalysed by rhamnulose-1-phosphate aldolase: rhaD (LPST_C2936).
  D-Ribitol 5-phosphate <=> D-Ribulose 5-phosphate. D-Ribitol 5-phosphate + NAD+ <=> D-Ribulose 5-phosphate + NADH + H+ (R01524, EC 1.1.1.137). Catalysed by ribulose-5-phosphate 2-dehydrogenase: LPST_C1459.
  D-Ribulose 5-phosphate <=> D-Xylulose 5-phosphate (R01529, EC 5.1.3.1). Catalysed by ribulose-phosphate 3-epimerase: rpe (LPST_C1286).
  D-Ribitol 5-phosphate <=> D-Ribulose 5-phosphate. D-Ribitol 5-phosphate + NADP+ <=> D-Ribulose 5-phosphate + NADPH + H+ (R01525, EC 1.1.1.137). Catalysed by ribulose-5-phosphate 2-dehydrogenase: LPST_C1459.
  L-Arabinose <=> L-Ribulose (R01761, EC 5.3.1.4). Catalysed by L-arabinose isomerase: araA (LPST_C2903).
  L-Ribulose 5-phosphate <=> D-Xylulose 5-phosphate (R05850, EC 5.1.3.4). Catalysed by L-ribulose-5-phosphate 4-epimerase: araD (LPST_C2904).
  D-Ribitol 5-phosphate <=> CDP-ribitol. CTP + D-Ribitol 5-phosphate <=> Diphosphate + CDP-ribitol (R02921, EC 2.7.7.40). Catalysed by D-ribitol-5-phosphate cytidylyltransferase: ispD (LPST_C1458).

This pathway is Pentose and glucuronate interconversions - Lactiplantibacillus plantarum ST-III.
KEGG pathway lps00040
Class: Metabolism > Carbohydrate metabolism
